One subsystem of AGORA2 Streptococcus agalactiae GB00013, a genome-scale metabolic model of Streptococcus agalactiae GB00013, version 2.01: 12 reactions and 6 genes.

reaction | equation | compartment | EC | gene rule | PMID
acetolactate synthase | H+ + 2 Pyruvate → (S)-2-Acetolactate + CO2 | cytosol | 2.2.1.6 | alsS | -
pyruvatethiamin diphosphate acetaldehydetransferase | H+ + Pyruvate + Thiamine diphosphate → CO2 + Hydroxy ethyl Thiamin diphosphate | cytosol | 2.2.1.6 | SAG0303_RS113810 or alsS | -
3 hydroxyisobutyrate dehydrogenase | 3-hydroxy-2-methylpropanoate + NAD+ → 2-methyl-3-oxopropanoate + H+ + NADH | cytosol | 1.1.1.31 | SAG0303_RS111895 | -
Isoleucine Transaminase | 2-Oxoglutarate + L-isoleucine ⇌ 3-methyl-2-oxopentanoate + L-glutamate | cytosol | 2.6.1.42 | 1154894.3.834_18.peg | -
2-oxoisovalerate dehydrogenase (acylating; 3-methyl-2-oxopentanoate) | 3-methyl-2-oxopentanoate + CoA + NAD+ → 2-methylbutanoyl-CoA(4-) + CO2 + NADH | cytosol | 1.2.1.25 | - | -
Leucine Transaminase | 2-Oxoglutarate + L-leucine ⇌ 4-methyl-2-oxopentanoate + L-glutamate | cytosol | 2.6.1.42, 2.6.1.6, 2.6.1.67 | 1154894.3.834_18.peg | -
2-oxoisovalerate dehydrogenase (acylating; 4-methyl-2-oxopentaoate) | 4-methyl-2-oxopentanoate + CoA + NAD+ ⇌ CO2 + Isovaleryl-CoA + NADH | cytosol | 1.2.1.25 | - | -
Valine Transaminase | 2-Oxoglutarate + L-valine ⇌ 3-methyl-2-oxobutanoate + L-glutamate | cytosol | 2.6.1.42, 2.6.1.6 | 1154894.3.834_18.peg | -
ketol-acid reductoisomerase (2-Acetolactate) | (S)-2-Aceto-2-hydroxybutanoate + H+ + NADPH ⇌ (R)-2,3-Dihydroxy-3-methylpentanoate + NADP+ | cytosol | 1.1.1.86 | - | -
Dihydroxy-acid dehydratase (2,3-dihydroxy-3-methylpentanoate) | (R)-2,3-Dihydroxy-3-methylpentanoate → 3-methyl-2-oxopentanoate + H2O | cytosol | 4.2.1.9 | - | -
2-Methylacetyl-CoA thiolase | 2-methylacetoacetyl-CoA(4-) + CoA → Acetyl-CoA + Propanoyl-CoA | cytosol | 2.3.1.16 | SAG0303_RS119485 | -
(2R,3S)-2-methylmalyl-CoA hydro-lyase (2-methylfumaryl-CoA-forming) | L-erythro-3-Methylmalyl-CoA ⇌ H2O + H+ + Mesaconyl-CoA | cytosol | - | WP_000667365.1 | -

Subsystem: Valine, leucine, and isoleucine metabolism